1496.5982.PATRIC.KEGGprot.bhi (csbl/cdifficile_diet_interactions): Ascorbate and aldarate metabolism
Organism: an organism or community that the file does not name
5 reactions and 13 genes.
The model file names no subsystems; reactions are grouped by the subsystem or pathway that their identifiers have in BiGG, VMH, KEGG or MetaCyc, so a group may be only a fragment of its pathway.
Gene identifiers with a prefix, such as cdf:CD630_36300, appear to be sequence matches in KEGG and can belong to other species.

1. rxn07486 (rxn07486_c), EC 2.7.1.69
   L-Ascorbate + Protein N-pros-phosphohistidine <-> L-Ascorbate 6-phosphate + Protein histidine  (cytosol)
   Genes: cdf:CD630_36300 or stb:SGPB_1907 or pih:UB51_09680 or crn:CAR_c15250 or cdf:CD630_36290 or blh:BaLi_c05120 or dpm:FNV33_02195 or jpo:G7058_03720 or bcir:C2I06_15950

2. D-Glucuronolactone:NAD+ oxidoreductase (rxn02122_c), EC 1.2.1.3
   Glucurone + 2 H2O + NAD <-> D-Glucarate + NADH + 3 H+  (cytosol)
   Genes: cdc:CD196_2070

3. L-Galactose:Nad+ 1-Oxidoreductase (rxn07490_c), EC 1.1.1.122, 1.1.1.316
   L-Galactose + NAD <-> L-Galactono-1,4-lactone + NADH + H+  (cytosol)
   Genes: pbk:Back11_08380 or rxy:Rxyl_3006

4. 5-Dehydro-4-deoxy-D-glucarate tartronate-semialdehyde-lyase (rxn01990_c), EC 4.1.2.20
   5-Dehydro-4-deoxy-D-glucarate <-> Tartronate semialdehyde + Pyruvate  (cytosol)
   Genes: cdc:CD196_1881

5. rxn02346 (rxn02346_c), EC 4.1.2.20
   Pyruvate + Tartronate semialdehyde <-> 2-Dehydro-3-deoxy-D-glucarate  (cytosol)
   Genes: cdc:CD196_1881

Genes: cdf:CD630_36300, stb:SGPB_1907, pih:UB51_09680, crn:CAR_c15250, cdf:CD630_36290, blh:BaLi_c05120, dpm:FNV33_02195, jpo:G7058_03720, bcir:C2I06_15950, cdc:CD196_2070, pbk:Back11_08380, rxy:Rxyl_3006, cdc:CD196_1881